# Glycerophospholipid metabolism - Campylobacter lari RM16712
KEGG pathway clm00564
Organism: Campylobacter lari RM16712 (Prokaryotes > Bacteria > Campylobacterota > Campylobacter)
The steps and any description are KEGG's general ones. This genome's genes are matched to them by orthology.
Class: Metabolism > Lipid metabolism

Phosphatidylcholine (PC) biosynthesis, PE => PC (module M00091, complete in this genome)
Step 1: Phosphatidylethanolamine => Phosphatidyl-N-methylethanolamine. S-Adenosyl-L-methionine + Phosphatidylethanolamine <=> S-Adenosyl-L-homocysteine + Phosphatidyl-N-methylethanolamine (R02056, EC 2.1.1.17). Catalysed by phosphatidylethanolamine/phosphatidyl-N-methylethanolamine N-methyltransferase: UPTC16712_0509.
Step 2: Phosphatidyl-N-methylethanolamine => Phosphatidyl-N-dimethylethanolamine. S-Adenosyl-L-methionine + Phosphatidyl-N-methylethanolamine <=> S-Adenosyl-L-homocysteine + Phosphatidyl-N-dimethylethanolamine (R03424, EC 2.1.1.71). Catalysed by phosphatidylethanolamine/phosphatidyl-N-methylethanolamine N-methyltransferase: UPTC16712_0509.
Step 3: Phosphatidyl-N-dimethylethanolamine => Phosphatidylcholine. S-Adenosyl-L-methionine + Phosphatidyl-N-dimethylethanolamine <=> S-Adenosyl-L-homocysteine + Phosphatidylcholine (R01320, EC 2.1.1.71). Catalysed by phosphatidylethanolamine/phosphatidyl-N-methylethanolamine N-methyltransferase: UPTC16712_0509.

Phosphatidylethanolamine (PE) biosynthesis, PA => PS => PE (module M00093, complete in this genome)
Step 1: Phosphatidate => CDP-diacylglycerol. CTP + Phosphatidate <=> Diphosphate + CDP-diacylglycerol (R01799, EC 2.7.7.41). Catalysed by phosphatidate cytidylyltransferase: cdsA (UPTC16712_1537).
Step 2: CDP-diacylglycerol => Phosphatidylserine. CDP-diacylglycerol + L-Serine <=> CMP + Phosphatidylserine (R01800, EC 2.7.8.8). Catalysed by CDP-diacylglycerol---serine O-phosphatidyltransferase: pssA (UPTC16712_1264).
Step 3: Phosphatidylserine => Phosphatidylethanolamine. Phosphatidylserine <=> Phosphatidylethanolamine + CO2 (R02055, EC 4.1.1.65). Catalysed by phosphatidylserine decarboxylase: psd (UPTC16712_0579), UPTC16712_1263.

Further reactions
Choline phosphate => CDP-choline. CTP + Choline phosphate <=> Diphosphate + CDP-choline (R01890, EC 2.7.7.15). Catalysed by choline-phosphate cytidylyltransferase: UPTC16712_0305.
1,2-Diacyl-sn-glycerol => Phosphatidate. ATP + 1,2-Diacyl-sn-glycerol <=> ADP + Phosphatidate (R02240, EC 2.7.1.107). Catalysed by diacylglycerol kinase (ATP): dgkA (UPTC16712_0054).
Phosphatidylcholine => 1-Acyl-sn-glycero-3-phosphocholine. Phosphatidylcholine + H2O <=> 1-Acyl-sn-glycero-3-phosphocholine + Fatty acid (R01315, EC 3.1.1.4). Catalysed by phospholipase A1/A2: pldA (UPTC16712_1541).
Phosphatidylcholine => 2-Acyl-sn-glycero-3-phosphocholine. Phosphatidylcholine + H2O <=> 2-Acyl-sn-glycero-3-phosphocholine + Fatty acid (R01316, EC 3.1.1.32). Catalysed by phospholipase A1/A2: pldA.
sn-Glycerol 3-phosphate <=> Glycerone phosphate. sn-Glycerol 3-phosphate + NAD+ <=> Glycerone phosphate + NADH + H+ (R00842, EC 1.1.1.94). Catalysed by glycerol-3-phosphate dehydrogenase (NAD(P)+): gpsA (UPTC16712_1217).
1-Acyl-sn-glycerol 3-phosphate => Phosphatidate. Phosphatidate + CoA <=> 1-Acyl-sn-glycerol 3-phosphate + Acyl-CoA (R02241, EC 2.3.1.51). Catalysed by 1-acyl-sn-glycerol-3-phosphate acyltransferase: plsC (UPTC16712_0720).
sn-Glycerol 3-phosphate <=> Glycerone phosphate. sn-Glycerol 3-phosphate + NADP+ <=> Glycerone phosphate + NADPH + H+ (R00844, EC 1.1.1.94). Catalysed by glycerol-3-phosphate dehydrogenase (NAD(P)+): gpsA.
sn-Glycerol 3-phosphate => 1-Acyl-sn-glycerol 3-phosphate. Acyl phosphate + sn-Glycerol 3-phosphate <=> 1-Acyl-sn-glycerol 3-phosphate + Orthophosphate (R12241, EC 2.3.1.275). Catalysed by acyl phosphate:glycerol-3-phosphate acyltransferase: plsY (UPTC16712_0184).
Phosphatidylserine => 2-Acyl-sn-glycero-3-phosphoserine. Phosphatidylserine + H2O <=> 2-Acyl-sn-glycero-3-phosphoserine + Fatty acid (R04034, EC 3.1.1.32). Catalysed by phospholipase A1/A2: pldA.
Phosphatidylethanolamine => 1-Acyl-sn-glycero-3-phosphoethanolamine. Phosphatidylethanolamine + H2O <=> 1-Acyl-sn-glycero-3-phosphoethanolamine + Fatty acid (R02053, EC 3.1.1.4). Catalysed by phospholipase A1/A2: pldA.
Phosphatidylethanolamine => 2-Acyl-sn-glycero-3-phosphoethanolamine. Phosphatidylethanolamine + H2O <=> 2-Acyl-sn-glycero-3-phosphoethanolamine + Fatty acid (R02054, EC 3.1.1.32). Catalysed by phospholipase A1/A2: pldA.
2-Acyl-sn-glycero-3-phosphoethanolamine => Phosphatidylethanolamine. Acyl-[acyl-carrier protein] + 2-Acyl-sn-glycero-3-phosphoethanolamine <=> Acyl-carrier protein + Phosphatidylethanolamine (R04864, EC 2.3.1.40). Catalysed by acyl-[acyl-carrier-protein]-phospholipid O-acyltransferase / long-chain-fatty-acid--[acyl-carrier-protein] ligase: aas (UPTC16712_0917).
CDP-diacylglycerol => Phosphatidylglycerophosphate. CDP-diacylglycerol + sn-Glycerol 3-phosphate <=> CMP + Phosphatidylglycerophosphate (R01801, EC 2.7.8.5). Catalysed by CDP-diacylglycerol---glycerol-3-phosphate 3-phosphatidyltransferase: pgsA (UPTC16712_0632).
Phosphatidylglycerophosphate => Phosphatidylglycerol. Phosphatidylglycerophosphate + H2O <=> Phosphatidylglycerol + Orthophosphate (R02029, EC 3.1.3.27). Catalysed by phosphatidylglycerophosphatase A: pgpA (UPTC16712_0253).

Modules complete in this genome
Phosphatidylcholine (PC) biosynthesis, PE => PC (M00091)
Phosphatidylethanolamine (PE) biosynthesis, PA => PS => PE (M00093)
